Ascorbate and aldarate metabolism in Escherichia coli KTE177
Subsystem of AGORA2 Escherichia coli KTE177, a genome-scale metabolic model of Escherichia coli KTE177, version 2.01. It holds 8 reactions and 13 genes.

1. 2-Dehydro-3-deoxy-L-arabinonate hydro-lyase, EC 4.2.1.43
   2-Dehydro-3-deoxy-L-pentonate => 2,5-Dioxopentanoate + Water  (cytosol)
   Genes: WKU_RS12985 or WP_000048190.1

2. L-ascorbate 6-phosphate lactonase, EC 3.1.1.-
   L-ascorbate-6-phosphate + Water => 3-keto-L-gulonate-6-phosphate + proton  (cytosol)
   Genes: WKU_RS01935

3. galactarate dehydratase, EC 4.2.1.42
   D-Galactarate => 5-Dehydro-4-deoxy-D-glucarate + Water  (cytosol)
   Genes: WKU_RS07395 or (WKU_RS08260 or WP_000699467.1 or WKU_RS03975 or WP_001226594.1)

4. 5-dehydro-4-deoxyglucarate aldolase, EC 4.1.2.20
   5-Dehydro-4-deoxy-D-glucarate => 2-Hydroxy-3-oxopropanoate + Pyruvate  (cytosol)
   Genes: WKU_RS07405

5. 2-dehydro-3-deoxyglucarate aldolase (EC 4.1.2.20)
   2-Hydroxy-3-oxopropanoate + Pyruvate <=> 2-Dehydro-3-deoxy-D-glucarate  (cytosol)
   Genes: WKU_RS07405

6. glucarate dehydratase, EC 4.2.1.40
   D-glucarate(2-) => 5-Dehydro-4-deoxy-D-glucarate + Water  (cytosol)
   Genes: WKU_RS09495 or WP_000098243.1 or WP_001546947.1

7. D-glucarate hydro-lyase, EC 4.2.1.40
   D-glucarate(2-) => 2-Dehydro-3-deoxy-D-glucarate + Water  (cytosol)
   Genes: WP_001546947.1 or WKU_RS09495 or WP_000098243.1

8. L-Gulono-1,4-lactone lactonohydrolase
   L-gulono-1,4-lactone + Water <=> L-gulonate + proton  (cytosol)
   Genes: WP_000635534.1

Genes: WKU_RS12985, WP_000048190.1, WKU_RS07405, WKU_RS01935, WKU_RS07395, WKU_RS08260, WP_000699467.1, WKU_RS03975, WP_001226594.1, WKU_RS09495, WP_000098243.1, WP_001546947.1, WP_000635534.1